PHAs Metabolism in an organism or community that the file does not name
Subsystem of CHCC10675 (Chrats-Melkonian/mi_cheese), a genome-scale metabolic model of an organism or community that the file does not name. It holds 4 reactions.
The model file names no subsystems; reactions are grouped by the subsystem or pathway that their identifiers have in BiGG, VMH, KEGG or MetaCyc, so a group may be only a fragment of its pathway.

1. 3 Hydroxyacyl ACPCoA Transacylase
   (R)-3-Hydroxyhexanoyl-[acyl-carrier protein] + CoA ⇌ Acyl carrier protein + (R)-Hydroxyhexanoyl-CoA  (cytosol)

2. 3 Hydroxyacyl ACPCoA Transacylase
   (R)-3-Hydroxyoctanoyl-[acyl-carrier protein] + CoA ⇌ Acyl carrier protein + (R)-Hydroxyoctanoyl-CoA  (cytosol)

3. 3R  3 Hydroxyacyl CoANADP oxidoreductase, EC 1.1.1.36
   3-Oxooctanoyl-CoA + H+ + NADPH ⇌ NADP+ + (R)-Hydroxyoctanoyl-CoA  (cytosol)

4. 3R  3 Hydroxyacyl CoANADP oxidoreductase, EC 1.1.1.36
   3-Oxohexanoyl-CoA + H+ + NADPH ⇌ NADP+ + (R)-Hydroxyhexanoyl-CoA  (cytosol)